Biotin metabolism - Thermoanaerobacterium thermosaccharolyticum M0795
KEGG pathway tto00780
Organism: Thermoanaerobacterium thermosaccharolyticum M0795 (Prokaryotes > Bacteria > Clostridia > Thermoanaerobacterium)
Derived from the reference map by orthology, which does not show that the pathway is active here.
Class: Metabolism > Metabolism of cofactors and vitamins

Pimeloyl-ACP biosynthesis, BioC-BioH pathway, malonyl-ACP => pimeloyl-ACP (module M00572, partly present)
Step 1: Malonyl-[acyl-carrier protein] => Malonyl-[acp] methyl ester. Reaction R09543. No gene is listed for this step.
Step 2: Malonyl-[acp] methyl ester => 3-Ketoglutaryl-[acp] methyl ester. Malonyl-[acp] methyl ester + Malonyl-[acyl-carrier protein] <=> 3-Ketoglutaryl-[acp] methyl ester + CO2 + Acyl-carrier protein (R10115, EC 2.3.1.179). Catalysed by 3-oxoacyl-[acyl-carrier-protein] synthase II: Thethe_01457.
Step 3: 3-Ketoglutaryl-[acp] methyl ester => 3-Hydroxyglutaryl-[acp] methyl ester. 3-Ketoglutaryl-[acp] methyl ester + NADPH + H+ <=> 3-Hydroxyglutaryl-[acp] methyl ester + NADP+ (R10116, EC 1.1.1.100). Catalysed by 3-oxoacyl-[acyl-carrier protein] reductase: Thethe_01459, Thethe_00058.
Step 4: 3-Hydroxyglutaryl-[acp] methyl ester => Enoylglutaryl-[acp] methyl ester. 3-Hydroxyglutaryl-[acp] methyl ester <=> Enoylglutaryl-[acp] methyl ester + H2O (R10117, EC 4.2.1.59). Catalysed by 3-hydroxyacyl-[acyl-carrier-protein] dehydratase: Thethe_02556.
Step 5: Enoylglutaryl-[acp] methyl ester => Glutaryl-[acp] methyl ester. Reaction R10118. No gene is listed for this step.
Step 6: Glutaryl-[acp] methyl ester => 3-Ketopimeloyl-[acp] methyl ester. Glutaryl-[acp] methyl ester + Malonyl-[acyl-carrier protein] <=> 3-Ketopimeloyl-[acp] methyl ester + CO2 + Acyl-carrier protein (R10119, EC 2.3.1.179). Catalysed by 3-oxoacyl-[acyl-carrier-protein] synthase II: Thethe_01457.
Step 7: 3-Ketopimeloyl-[acp] methyl ester => 3-Hydroxypimeloyl-[acp] methyl ester. 3-Ketopimeloyl-[acp] methyl ester + NADPH + H+ <=> 3-Hydroxypimeloyl-[acp] methyl ester + NADP+ (R10120, EC 1.1.1.100). Catalysed by 3-oxoacyl-[acyl-carrier protein] reductase: Thethe_01459, Thethe_00058.
Step 8: 3-Hydroxypimeloyl-[acp] methyl ester => Enoylpimeloyl-[acp] methyl ester. 3-Hydroxypimeloyl-[acp] methyl ester <=> Enoylpimeloyl-[acp] methyl ester + H2O (R10121, EC 4.2.1.59). Catalysed by 3-hydroxyacyl-[acyl-carrier-protein] dehydratase: Thethe_02556.
Step 9: Enoylpimeloyl-[acp] methyl ester => Pimeloyl-[acyl-carrier protein] methyl ester. Reaction R10122. No gene is listed for this step.
Step 10: Pimeloyl-[acyl-carrier protein] methyl ester => Pimeloyl-[acyl-carrier protein]. Reaction R09725. No gene is listed for this step.

Further reactions
- Dethiobiotin => Biotin. Dethiobiotin + Sulfur donor + 2 S-Adenosyl-L-methionine + 2 e- + 2 H+ <=> Biotin + 2 L-Methionine + 2 5'-Deoxyadenosine (R01078, EC 2.8.1.6). Catalysed by biotin synthase: Thethe_02765.
- Biotin => Biotinyl-5'-AMP. ATP + Biotin <=> Diphosphate + Biotinyl-5'-AMP (R01074, EC 6.3.4.15). Catalysed by BirA family transcriptional regulator, biotin operon repressor / biotin---[acetyl-CoA-carboxylase] ligase: Thethe_00632.
- Biotinyl-5'-AMP => Holo-[carboxylase]. Biotinyl-5'-AMP + Apo-[carboxylase] <=> AMP + Holo-[carboxylase] (R05145, EC 6.3.4.15). Catalysed by BirA family transcriptional regulator, biotin operon repressor / biotin---[acetyl-CoA-carboxylase] ligase: Thethe_00632.
